Path2Models BMID000000142263: Biosynthesis of ansamycins
Organism: Streptococcus pneumoniae (strain ST556)
1 reaction and 4 genes.
The model assigns no subsystems; reactions are grouped by the KEGG pathway of their KEGG reaction, so a group may be only a fragment of its pathway. Arrows are two-way because the pipeline did not curate directions.

- sedoheptulose 7-phosphate(2-) + 1-deoxy-1-imino-D-erythrose 4-phosphate ⇌ 3-amino-3-deoxy-D-fructose 6-phosphate + D-ribose 5-phosphate in the intracellular. sedoheptulose-7-phosphate:D-glyceraldehyde-3-phosphate glycolaldehydetransferase (EC 2.2.1.-, 2.2.1.1), encoded by MYY_1545 or MYY_1950 or MYY_2048 or MYY_2049.

Genes: MYY_1545, MYY_1950, MYY_2048, MYY_2049